Vitamin B6 metabolism in Clostridium butyricum E4 str. BoNT E BL5262
Subsystem of AGORA 1.03 Clostridium butyricum E4 str. BoNT E BL5262, a genome-scale metabolic model of Clostridium butyricum E4 str. BoNT E BL5262. It holds 7 reactions and 6 genes.

reaction | equation | compartment | EC | gene rule | PMID
Erythrose 4-phosphate dehydrogenase | D-Erythrose 4-phosphate + H2O + NAD+ <-> 4-Phospho-D-erythronate + 2 H+ + NADH | cytosol | 1.2.1.72 | g.2662.peg.590 | -
Pyridoxine biosynthesis glutamine amidotransferase | Glyceraldehyde 3-phosphate + L-glutamine + D-ribulose 5-phosphate(2-) -> L-glutamate(1-) + 3 H2O + H+ + phosphate + Pyridoxal 5-phosphate | cytosol | - | g.2662.peg.3564 or g.2662.peg.3672 | -
O-Phospho-4-hydroxy-L-threonine:2-oxoglutarate aminotransferase | L-glutamate(1-) + 2-Oxo-3-hydroxy-4-phosphobutanoate <-> 2-Oxoglutarate + O-Phospho-4-hydroxy-L-threonine | cytosol | 2.6.1.52 | g.2662.peg.3080 | -
4-Hydroxy-L-threonine synthase | H2O + O-Phospho-4-hydroxy-L-threonine -> 4-Hydroxy-L-threonine + phosphate | cytosol | 4.2.3, 4.2.3.1 | g.2662.peg.280 | -
Pyridoxamine Kinase | ATP + Pyridoxamine -> ADP + H+ + Pyridoxamine 5-phosphate | cytosol | 2.7.1.35 | g.2662.peg.1310 | -
Pyridoxal Kinase | ATP + Pyridoxal -> ADP + H+ + Pyridoxal 5-phosphate | cytosol | 2.7.1.35 | g.2662.peg.1310 | -
Pyridoxine Kinase | ATP + Pyridoxine -> ADP + H+ + Pyridoxine 5-phosphate | cytosol | 2.7.1.35 | g.2662.peg.1310 | -

Genes: g.2662.peg.280, g.2662.peg.590, g.2662.peg.3080, g.2662.peg.3564, g.2662.peg.3672, g.2662.peg.1310